Naphthalene degradation in Idiomarina loihiensis (strain ATCC BAA-735 / DSM 15497 / L2-TR)
Subsystem of Path2Models BMID000000141347, a genome-scale metabolic model of Idiomarina loihiensis (strain ATCC BAA-735 / DSM 15497 / L2-TR). It holds 2 reactions and 2 genes.
The model assigns no subsystems; reactions are grouped by the KEGG pathway of their KEGG reaction, so a group may be only a fragment of its pathway. Arrows are two-way because the pipeline did not curate directions.

- H(+) + NADH(2-) + 1-naphthaldehyde ⇌ (1-naphthyl)methanol + NAD(+) in the intracellular. 1-hydroxymethylnaphthalene:NAD+ oxidoreductase (EC 1.1.1.1), encoded by yiaY [IL0796] or IL_RS09100 [IL1773].
- H(+) + NADH(2-) + 2-naphthaldehyde ⇌ (2-naphthyl)methanol + NAD(+) in the intracellular. (2-naphthyl)methanol:NAD+ oxidoreductase (EC 1.1.1.1, 1.1.1.90), encoded by yiaY [IL0796] or IL_RS09100 [IL1773].